Purine metabolism in Levilactobacillus brevis
Subsystem of Lactobacillus brevis TMW 1.465 (Tjmoutinho/Lactobacillus), a genome-scale metabolic model of Levilactobacillus brevis. It holds 56 reactions and 34 genes.
The model file names no subsystems; reactions are grouped by the subsystem or pathway that their identifiers have in BiGG, VMH, KEGG or MetaCyc, so a group may be only a fragment of its pathway.

1. ATP phosphohydrolase (protein-secreting) (rxn00062_c), EC 3.6.1.15, 3.6.1.3, 3.6.1.5
   H2O + ATP → ADP + Phosphate + H+  (cytosol)
   Genes: 1580__SBML_DOT5SBML_DOT__peg_._1992 or 1580__SBML_DOT5SBML_DOT__peg_._748

2. Adenosine 3',5'-phosphate 5'-nucleotidohydrolase (rxn00140_c), EC 3.1.4.17, 3.1.4.53
   H2O + cAMP ⇌ AMP + H+  (cytosol)
   Genes: 1580__SBML_DOT5SBML_DOT__peg_._402

3. guanosine-3',5'-bis(diphosphate) 3'-diphosphohydrolase (rxn00242_c), EC 3.1.7.2
   H2O + Guanosine 3',5'-bis(diphosphate) → PPi + GDP  (cytosol)
   Genes: 1580__SBML_DOT5SBML_DOT__peg_._1296 or 1580__SBML_DOT5SBML_DOT__peg_._1297

4. ATP:AMP phosphotransferase (rxn00097_c), EC 2.7.4.3
   ATP + AMP + H+ ⇌ 2 ADP  (cytosol)
   Genes: 1580__SBML_DOT5SBML_DOT__peg_._835

5. rxn04457 (rxn04457_c)
   5-Hydroxy-2-oxo-4-ureido-2,5-dihydro-1H-imidazole-5-carboxylate → CO2 + (R)-Allantoin  (cytosol)

6. Guanosine 3',5'-cyclic phosphate 5'-nucleotidohydrolase (rxn00920_c), EC 3.1.4.17, 3.1.4.35
   H2O + cGMP ⇌ H+ + GMP  (cytosol)
   Genes: 1580__SBML_DOT5SBML_DOT__peg_._402

7. inosine-5'-phosphate:NADP+ oxidoreductase (aminating) (rxn00837_c), EC 1.6.6.8, 1.7.1.7
   NADPH + 2 H+ + GMP → NADP + NH3 + IMP  (cytosol)
   Genes: 1580__SBML_DOT5SBML_DOT__peg_._1775

8. IMP:L-aspartate ligase (GDP-forming) (rxn00838_c), EC 6.3.4.4
   GTP + L-Aspartate + IMP → Phosphate + GDP + 2 H+ + Adenylosuccinate  (cytosol)
   Genes: 1580__SBML_DOT5SBML_DOT__peg_._1774

9. N6-(1,2-dicarboxyethyl)AMP AMP-lyase (fumarate-forming) (rxn00800_c), EC 4.3.2.2
   Adenylosuccinate ⇌ AMP + Fumarate  (cytosol)
   Genes: 1580__SBML_DOT5SBML_DOT__peg_._1773 or 1580__SBML_DOT5SBML_DOT__peg_._1773

10. 1-(5'-Phosphoribosyl)-5-amino-4-(N-succinocarboxamide)-imidazole AMP-lyase (rxn03136_c), EC 4.3.2.2
   SAICAR ⇌ H+ + Fumarate + AICAR  (cytosol)
   Genes: 1580__SBML_DOT5SBML_DOT__peg_._1773 or 1580__SBML_DOT5SBML_DOT__peg_._1773

11. Inosine 5'-monophosphate phosphohydrolase (rxn00831_c), EC 3.1.3.5, 3.1.3.99
   H2O + IMP → Phosphate + Inosine  (cytosol)
   Genes: 1580__SBML_DOT5SBML_DOT__peg_._438

12. inosine:phosphate alpha-D-ribosyltransferase (rxn01358_c), EC 2.4.2.1, 2.4.2.15
   Phosphate + Inosine ⇌ HYXN + Ribose 1-phosphate  (cytosol)
   Genes: 1580__SBML_DOT5SBML_DOT__peg_._948

13. IMP:diphosphate phospho-D-ribosyltransferase (rxn00836_c), EC 2.4.2.8
   PRPP + HYXN → PPi + H+ + IMP  (cytosol)
   Genes: 1580__SBML_DOT5SBML_DOT__peg_._1578

14. IMP:NAD+ oxidoreductase (rxn00834_c), EC 1.1.1.205
   H2O + NAD + IMP ⇌ NADH + H+ + XMP  (cytosol)
   Genes: 1580__SBML_DOT5SBML_DOT__peg_._411

15. Xanthosine 5'-phosphate phosphohydrolase (rxn01961_c), EC 3.1.3.5
   H2O + XMP → Phosphate + Xanthosine  (cytosol)
   Genes: 1580__SBML_DOT5SBML_DOT__peg_._438

16. Xanthosine ribohydrolase (rxn01545_c), EC 3.2.2.1, 3.2.2.8
   H2O + Xanthosine ⇌ D-Ribose + XAN  (cytosol)
   Genes: 1580__SBML_DOT5SBML_DOT__peg_._320 or 1580__SBML_DOT5SBML_DOT__peg_._683

17. Adenosine ribohydrolase (rxn00927_c), EC 3.2.2.1, 3.2.2.7, 3.2.2.8
   H2O + Adenosine ⇌ D-Ribose + Adenine  (cytosol)
   Genes: 1580__SBML_DOT5SBML_DOT__peg_._320 or 1580__SBML_DOT5SBML_DOT__peg_._683

18. Inosine ribohydrolase (rxn01299_c), EC 3.2.2.1, 3.2.2.2, 3.2.2.8
   H2O + Inosine ⇌ D-Ribose + HYXN  (cytosol)
   Genes: 1580__SBML_DOT5SBML_DOT__peg_._320 or 1580__SBML_DOT5SBML_DOT__peg_._683

19. Guanosine ribohydrolase (rxn01226_c), EC 3.2.2.1, 3.2.2.8
   H2O + Guanosine ⇌ D-Ribose + Guanine  (cytosol)
   Genes: 1580__SBML_DOT5SBML_DOT__peg_._320 or 1580__SBML_DOT5SBML_DOT__peg_._683

20. guanosine:phosphate alpha-D-ribosyltransferase (rxn01548_c), EC 2.4.2.1, 2.4.2.15
   Phosphate + Guanosine ⇌ Guanine + Ribose 1-phosphate  (cytosol)
   Genes: 1580__SBML_DOT5SBML_DOT__peg_._948

21. GMP:diphosphate 5-phospho-alpha-D-ribosyltransferase (rxn00915_c), EC 2.4.2.22, 2.4.2.7, 2.4.2.8
   PRPP + Guanine → PPi + H+ + GMP  (cytosol)
   Genes: 1580__SBML_DOT5SBML_DOT__peg_._1578

22. Guanosine 5'-monophosphate phosphohydrolase (rxn00913_c), EC 3.1.3.5
   H2O + GMP → Phosphate + Guanosine  (cytosol)
   Genes: 1580__SBML_DOT5SBML_DOT__peg_._438

23. ATP:GMP phosphotransferase (rxn00239_c), EC 2.7.4.8
   ATP + H+ + GMP ⇌ ADP + GDP  (cytosol)
   Genes: 1580__SBML_DOT5SBML_DOT__peg_._170 or 1580__SBML_DOT5SBML_DOT__peg_._170

24. Deoxyguanosine:orthophosphate ribosyltransferase (rxn01446_c), EC 2.4.2.1, 2.4.2.4
   Phosphate + Deoxyguanosine ⇌ Guanine + deoxyribose-1-phosphate  (cytosol)
   Genes: 1580__SBML_DOT5SBML_DOT__peg_._948

25. Guanine aminohydrolase (rxn01225_c), EC 3.5.4.3
   H2O + H+ + Guanine → NH3 + XAN  (cytosol)
   Genes: 1580__SBML_DOT5SBML_DOT__peg_._1022 or 1580__SBML_DOT5SBML_DOT__peg_._1709

26. XMP:pyrophosphate phosphoribosyltransferase (rxn01544_c), EC 2.4.2.22, 2.4.2.8
   PRPP + XAN → PPi + H+ + XMP  (cytosol)
   Genes: 1580__SBML_DOT5SBML_DOT__peg_._1578 or 1580__SBML_DOT5SBML_DOT__peg_._878

27. Xanthosine-5'-phosphate:L-glutamine amido-ligase (AMP-forming) (rxn00917_c), EC 6.3.5.2
   H2O + ATP + L-Glutamine + XMP → PPi + AMP + L-Glutamate + 3 H+ + GMP  (cytosol)

28. Xanthosine:orthophosphate ribosyltransferase (rxn01649_c), EC 2.4.2.-, 2.4.2.1
   Phosphate + Xanthosine ⇌ XAN + Ribose 1-phosphate  (cytosol)
   Genes: 1580__SBML_DOT5SBML_DOT__peg_._948

29. Adenosine:phosphate alpha-D-ribosyltransferase (rxn01138_c), EC 2.4.2.1
   Phosphate + Adenosine ⇌ Adenine + Ribose 1-phosphate  (cytosol)
   Genes: 1580__SBML_DOT5SBML_DOT__peg_._948

30. AMP:diphosphate phospho-D-ribosyltransferase (rxn00139_c), EC 2.4.2.7, 2.4.2.8
   PRPP + Adenine → PPi + AMP + H+  (cytosol)
   Genes: 1580__SBML_DOT5SBML_DOT__peg_._1344

31. Deoxyadenosine:orthophosphate ribosyltransferase (rxn01859_c), EC 2.4.2.1
   Phosphate + Deoxyadenosine ⇌ Adenine + deoxyribose-1-phosphate  (cytosol)
   Genes: 1580__SBML_DOT5SBML_DOT__peg_._948

32. Deoxyinosine:orthophosphate ribosyltransferase (rxn01985_c), EC 2.4.2.1, 2.4.2.4
   Phosphate + Deoxyinosine ⇌ HYXN + deoxyribose-1-phosphate  (cytosol)
   Genes: 1580__SBML_DOT5SBML_DOT__peg_._948

33. urate-3-ribonucleoside:phosphate D-ribosyltransferase (rxn06205_c), EC 2.4.2.16
   Phosphate + Urate-3-ribonucleoside ⇌ Urate + Ribose 1-phosphate  (cytosol)
   Genes: 1580__SBML_DOT5SBML_DOT__peg_._950

34. ATP:GDP phosphotransferase (rxn00237_c), EC 2.7.4.6
   ATP + GDP ⇌ ADP + GTP  (cytosol)
   Genes: 1580__SBML_DOT5SBML_DOT__peg_._1354

35. Adenosine 5'-monophosphate phosphohydrolase (rxn00132_c), EC 3.1.3.5
   H2O + AMP → Phosphate + Adenosine  (cytosol)
   Genes: 1580__SBML_DOT5SBML_DOT__peg_._438

36. ATP:adenosine 5'-phosphotransferase (rxn00134_c), EC 2.7.1.20, 2.7.1.74
   ATP + Adenosine ⇌ ADP + AMP + H+  (cytosol)
   Genes: 1580__SBML_DOT5SBML_DOT__peg_._1019

37. Adenosine aminohydrolase (rxn01137_c), EC 3.5.4.4
   H2O + H+ + Adenosine → NH3 + Inosine  (cytosol)
   Genes: 1580__SBML_DOT5SBML_DOT__peg_._1709

38. ATP:IDP phosphotransferase (rxn00515_c), EC 2.7.4.6
   ATP + IDP ⇌ ADP + ITP  (cytosol)
   Genes: 1580__SBML_DOT5SBML_DOT__peg_._1354

39. ADPribose ribophosphohydrolase (rxn00775_c), EC 3.6.1.-, 3.6.1.13, 3.6.1.21
   H2O + ADPribose → AMP + 2 H+ + ribose-5-phosphate  (cytosol)
   Genes: 1580__SBML_DOT5SBML_DOT__peg_._2097

40. Ureidoglycine aminohydrolase (rxn03842_c), EC 3.5.3.-, 3.5.3.26
   H2O + Ureidoglycine ⇌ NH3 + Ureidoglycolate  (cytosol)
   Genes: 1580__SBML_DOT5SBML_DOT__peg_._1229 or 1580__SBML_DOT5SBML_DOT__peg_._1231

41. 2'-Deoxyadenosine 5'-diphosphate:oxidized-thioredoxin 2'-oxidoreductase (rxn05231_c), EC 1.17.4.1
   ADP + trdrd → H2O + dADP + trdox  (cytosol)
   Genes: 1580__SBML_DOT5SBML_DOT__peg_._1478 and 1580__SBML_DOT5SBML_DOT__peg_._1913

42. ATP:dAMP phosphotransferase (rxn01127_c), EC 2.7.4.11, 2.7.4.3
   ATP + H+ + dAMP ⇌ ADP + dADP  (cytosol)
   Genes: 1580__SBML_DOT5SBML_DOT__peg_._835

43. ATP:dADP phosphotransferase (rxn00839_c), EC 2.7.4.6
   ATP + dADP ⇌ ADP + dATP  (cytosol)
   Genes: 1580__SBML_DOT5SBML_DOT__peg_._1354

44. ATP:GTP 3'-diphosphotransferase (rxn00303_c), EC 2.7.6.5
   ATP + GTP ⇌ AMP + 2 H+ + Guanosine 5'-triphosphate,3'-diphosphate  (cytosol)
   Genes: (1580__SBML_DOT5SBML_DOT__peg_._1296 or 1580__SBML_DOT5SBML_DOT__peg_._1297) or (1580__SBML_DOT5SBML_DOT__peg_._1631 or 1580__SBML_DOT5SBML_DOT__peg_._2166)

45. 2',3'-Cyclic AMP 3'-nucleotidohydrolase (rxn02521_c), EC 3.1.4.16
   H2O + 2',3'-Cyclic AMP → H+ + 3'-AMP  (cytosol)
   Genes: 1580__SBML_DOT5SBML_DOT__peg_._323

46. 2',3'-Cyclic GMP 3'-nucleotidohydrolase (rxn03483_c), EC 3.1.4.16
   H2O + 2',3'-Cyclic GMP → H+ + Gp  (cytosol)
   Genes: 1580__SBML_DOT5SBML_DOT__peg_._323

47. 2'-Deoxyguanosine 5'-diphosphate:oxidized-thioredoxin 2'-oxidoreductase (rxn05233_c), EC 1.17.4.1
   GDP + trdrd → H2O + dGDP + trdox  (cytosol)
   Genes: 1580__SBML_DOT5SBML_DOT__peg_._1478 and 1580__SBML_DOT5SBML_DOT__peg_._1913

48. ATP:(d)GMP phosphotransferase (rxn01509_c), EC 2.7.4.12, 2.7.4.8
   ATP + H+ + dGMP ⇌ ADP + dGDP  (cytosol)
   Genes: 1580__SBML_DOT5SBML_DOT__peg_._170 or 1580__SBML_DOT5SBML_DOT__peg_._170

49. ATP:dGDP phosphotransferase (rxn01353_c), EC 2.7.4.6
   ATP + dGDP ⇌ ADP + dGTP  (cytosol)
   Genes: 1580__SBML_DOT5SBML_DOT__peg_._1354

50. ATP:carbamate phosphotransferase (rxn00114_c), EC 2.7.2.2
   ATP + CO2 + NH3 ⇌ ADP + 2 H+ + Carbamoylphosphate  (cytosol)
   Genes: 1580__SBML_DOT5SBML_DOT__peg_._1230 or 1580__SBML_DOT5SBML_DOT__peg_._473

51. rxn03323 (rxn03323_c), EC 3.5.3.-
   H2O + 2 H+ + 5-Ureido-4-imidazole carboxylate ⇌ CO2 + NH3 + 5-Amino-4-imidazole carboxylate  (cytosol)
   Genes: 1580__SBML_DOT5SBML_DOT__peg_._1229 or 1580__SBML_DOT5SBML_DOT__peg_._1231

52. 2'-Deoxyguanosine 5'-monophosphate phosphohydrolase (rxn01445_c), EC 3.1.3.5
   H2O + dGMP → Phosphate + Deoxyguanosine  (cytosol)
   Genes: 1580__SBML_DOT5SBML_DOT__peg_._438

53. ATP:deoxyguanosine 5'-phosphotransferase (rxn01444_c), EC 2.7.1.113
   ATP + Deoxyguanosine ⇌ ADP + H+ + dGMP  (cytosol)
   Genes: (1580__SBML_DOT5SBML_DOT__peg_._803 and 1580__SBML_DOT5SBML_DOT__peg_._803) or 1580__SBML_DOT5SBML_DOT__peg_._803

54. ATP:deoxyadenosine 5'-phosphotransferase (rxn01508_c), EC 2.7.1.76
   ATP + Deoxyadenosine ⇌ ADP + H+ + dAMP  (cytosol)
   Genes: 1580__SBML_DOT5SBML_DOT__peg_._803 and 1580__SBML_DOT5SBML_DOT__peg_._803

55. 2'-Deoxyadenosine 5'-monophosphate phosphohydrolase (rxn01507_c), EC 3.1.3.5
   H2O + dAMP → Phosphate + Deoxyadenosine  (cytosol)
   Genes: 1580__SBML_DOT5SBML_DOT__peg_._438

56. Deoxyadenosine aminohydrolase (rxn01858_c), EC 3.5.4.4
   H2O + H+ + Deoxyadenosine → NH3 + Deoxyinosine  (cytosol)
   Genes: 1580__SBML_DOT5SBML_DOT__peg_._1709

Genes: 1580__SBML_DOT5SBML_DOT__peg_._1578, 1580__SBML_DOT5SBML_DOT__peg_._1992, 1580__SBML_DOT5SBML_DOT__peg_._748, 1580__SBML_DOT5SBML_DOT__peg_._948, 1580__SBML_DOT5SBML_DOT__peg_._1773, 1580__SBML_DOT5SBML_DOT__peg_._402, 1580__SBML_DOT5SBML_DOT__peg_._1296, 1580__SBML_DOT5SBML_DOT__peg_._1297, 1580__SBML_DOT5SBML_DOT__peg_._1775, 1580__SBML_DOT5SBML_DOT__peg_._835, 1580__SBML_DOT5SBML_DOT__peg_._438, 1580__SBML_DOT5SBML_DOT__peg_._803, 1580__SBML_DOT5SBML_DOT__peg_._320, 1580__SBML_DOT5SBML_DOT__peg_._683, 1580__SBML_DOT5SBML_DOT__peg_._1344, 1580__SBML_DOT5SBML_DOT__peg_._1354, 1580__SBML_DOT5SBML_DOT__peg_._1774, 1580__SBML_DOT5SBML_DOT__peg_._170, 1580__SBML_DOT5SBML_DOT__peg_._878, 1580__SBML_DOT5SBML_DOT__peg_._2097, 1580__SBML_DOT5SBML_DOT__peg_._1229, 1580__SBML_DOT5SBML_DOT__peg_._1231, 1580__SBML_DOT5SBML_DOT__peg_._950, 1580__SBML_DOT5SBML_DOT__peg_._1478, 1580__SBML_DOT5SBML_DOT__peg_._1913, 1580__SBML_DOT5SBML_DOT__peg_._1631, 1580__SBML_DOT5SBML_DOT__peg_._2166, 1580__SBML_DOT5SBML_DOT__peg_._323, 1580__SBML_DOT5SBML_DOT__peg_._411, 1580__SBML_DOT5SBML_DOT__peg_._1019, 1580__SBML_DOT5SBML_DOT__peg_._1230, 1580__SBML_DOT5SBML_DOT__peg_._473, 1580__SBML_DOT5SBML_DOT__peg_._1022, 1580__SBML_DOT5SBML_DOT__peg_._1709